# Cardiolipin Biosynthesis CL(i-15:0/18:0/i-20:0/25:0) (SMP0698707)

Organism: Rattus norvegicus
Category: Metabolite Pathway / Metabolic
Propagated by homology from SMP0240468

## Description
Cardiolipin (CL) is an important component of the inner mitochondrial membrane where it constitutes about 20% of the total lipid composition. It is essential for the optimal function of numerous enzymes that are involved in mitochondrial energy metabolism (Wikipedia). Cardiolipin biosynthesis occurs mainly in the mitochondria, but there also exists an alternative synthesis route for CDP-diacylglycerol that takes place in the endoplasmic reticulum. This second route may supplement this pathway. All membrane-localized enzymes are coloured dark green in the image. First, dihydroxyacetone phosphate (or glycerone phosphate) from glycolysis is used by the cytosolic enzyme glycerol-3-phosphate dehydrogenase [NAD(+)] to synthesize sn-glycerol 3-phosphate. Second, the mitochondrial outer membrane enzyme glycerol-3-phosphate acyltransferase esterifies an acyl-group to the sn-1 position of sn-glycerol 3-phosphate to form 1-acyl-sn-glycerol 3-phosphate (lysophosphatidic acid or LPA). Third, the enzyme 1-acyl-sn-glycerol-3-phosphate acyltransferase converts LPA into phosphatidic acid (PA or 1,2-diacyl-sn-glycerol 3-phosphate) by esterifying an acyl-group to the sn-2 position of the glycerol backbone. PA is then transferred to the inner mitochondrial membrane to continue cardiolipin synthesis. Fourth, magnesium-dependent phosphatidate cytidylyltransferase catalyzes the conversion of PA into CDP-diacylglycerol. Fifth, CDP-diacylglycerol--glycerol-3-phosphate 3-phosphatidyltransferase synthesizes phosphatidylglycerophosphate (PGP). Sixth, phosphatidylglycerophosphatase and protein-tyrosine phosphatase dephosphorylates PGP to form phosphatidylglycerol (PG). Last, cardiolipin synthase catalyzes the synthesis of cardiolipin by transferring a phosphatidyl group from a second CDP-diacylglycerol to PG. It requires a divalent metal cation cofactor.

## References
PMID 15057822, PMID 22673903, PMID 15489334, PMID 15632090